A KEGG organism pathway
Organism: Salmonella enterica subsp. enterica serovar Typhimurium DT2 (Prokaryotes > Bacteria > Enterobacteria > Salmonella)
Derived from the reference map by orthology, which does not show that the pathway is active here.

Reactions
* 1-Hydroxymethylnaphthalene => 1-Naphthaldehyde. 1-Hydroxymethylnaphthalene + NAD+ <=> 1-Naphthaldehyde + NADH + H+ (R06917, EC 1.1.1.1). Catalysed by alcohol dehydrogenase: STMDT2_39071; S-(hydroxymethyl)glutathione dehydrogenase / alcohol dehydrogenase: adhC (STMDT2_15501); acetaldehyde dehydrogenase / alcohol dehydrogenase: adh (STMDT2_16731); alcohol dehydrogenase, propanol-preferring: adhP (STMDT2_14901).
* (2-Naphthyl)methanol => 2-Naphthaldehyde. (2-Naphthyl)methanol + NAD+ <=> 2-Naphthaldehyde + NADH + H+ (R06927, EC 1.1.1.1). Catalysed by alcohol dehydrogenase: STMDT2_39071; S-(hydroxymethyl)glutathione dehydrogenase / alcohol dehydrogenase: adhC; acetaldehyde dehydrogenase / alcohol dehydrogenase: adh; alcohol dehydrogenase, propanol-preferring: adhP.

Compounds on the reference map, across all species
Catechol; Succinyl-CoA; 2,5-Dihydroxybenzoate; Salicylate; Naphthalene; (2-Naphthyl)methanol; 2,3-Dihydroxytoluene; Naphthalene-1,2-diol; 1-Hydroxy-2-naphthoate; cis-1,2-Dihydronaphthalene-1,2-diol; Salicylaldehyde; trans-o-Hydroxybenzylidenepyruvate; 2-Hydroxychromene-2-carboxylate; 4-Methylcatechol; 1-Methylnaphthalene; cis-1,2-Dihydroxy-1,2-dihydro-8-methylnaphthalene; 1,2-Dihydroxy-8-methylnaphthalene; 2-Hydroxy-8-methylchromene-2-carboxylate; 2-Hydroxy-3-methylbenzalpyruvate; 3-Methylsalicylaldehyde; 3-Methylsalicylate; 1-Hydroxymethylnaphthalene; 1-Naphthaldehyde; 1-Naphthoic acid; cis-1,2-Dihydroxy-1,2-dihydro-8-carboxynaphthalene; 1,2-Dihydroxy-8-carboxynaphthalene; 2-Carboxy-2-hydroxy-8-carboxychromene; 2-Hydroxy-3-carboxybenzalpyruvate; 3-Formylsalicylic acid; 2-Hydroxyisophthalic acid; 2-Methylnaphthalene; 2-Naphthaldehyde; 4-Formylsalicylic acid; 2-Naphthoic acid; cis-1,2-Dihydroxy-1,2-dihydro-7-methylnaphthalene; 4-Methylsalicylate; cis-1,2-Dihydroxy-1,2-dihydro-7-hydroxymethylnaphthalene; 1,2-Dihydroxy-7-hydroxymethylnaphthalene; 2-Hydroxy-7-hydroxymethylchromene-2-carboxylate; 2-Hydroxy-4-hydroxymethylbenzalpyruvate; 4-Hydroxymethylsalicylaldehyde; 4-Hydroxymethylsalicylate; 4-Hydroxymethylcatechol; 5,6,7,8-Tetrahydro-2-naphthoic acid; cis-2-Carboxycyclohexyl-acetic acid; Decahydro-2-naphthoic acid; Tetralin; 2-Naphtylmethylsuccinic acid; Naphthyl-2-methyl-succinyl-CoA; Naphthyl-2-methylene-succinyl-CoA; Naphthyl-2-hydroxymethyl-succinyl CoA; Naphthyl-2-oxomethyl-succinyl-CoA; 2-Naphthoyl-CoA; 1,6-Naphthalenedisulfonic acid; 2,6-Naphthalenedisulfonic acid; 1,2-Dihydroxynaphthalene-6-sulfonate; (Z)-4-(2-Hydroxy-5-sulfonatophenyl)-2-oxo-3-butenoate; 5-Sulfosalicylate; 1-Naphthalenesulfonic acid; 2-Naphthalenesulfonic acid

This pathway is Naphthalene degradation - Salmonella enterica subsp. enterica serovar Typhimurium DT2.
KEGG pathway senr00626
Class: Metabolism > Xenobiotics biodegradation and metabolism

Related pathways
* Tyrosine metabolism; Benzoate degradation
